One subsystem of Soybean_GSMM (LucianaMartins26/DielModels), a genome-scale metabolic model of an organism or community that the file does not name: 3 reactions and 6 genes.
The model file names no subsystems; reactions are grouped by the subsystem or pathway that their identifiers have in BiGG, VMH, KEGG or MetaCyc, so a group may be only a fragment of its pathway.

1. ATP:deoxyuridine 5'-phosphotransferase
   ATP + 2'-deoxyuridine => ADP + dUMP + H+  (cytosol)
   Genes: GN7V-44082 or GN7V-44395 or GN7V-42700 or GN7V-51938 or GN7V-55735 or GN7V-59600

2. 2'-deoxycytidine kinase
   2'-deoxycytidine + UTP => dCMP + H+ + UDP  (cytosol)

3. ATP:thymidine 5'-phosphotransferase
   ATP + thymidine => ADP + H+ + dTMP  (cytosol)
   Genes: GN7V-42700 or GN7V-51938 or GN7V-55735 or GN7V-59600

Subsystem: pyrimidine deoxyribonucleosides salvage